A KEGG organism pathway
Organism: Staphylococcus epidermidis SEI (Prokaryotes > Bacteria > Bacilli > Staphylococcus) (part 4 of 6)
Projected from a reference pathway through KEGG orthologs, so not all of it need apply to this organism.

[Reaction sequence 57]
(1) Chorismate <=> Prephenate (R01715, EC 5.4.99.5). Catalysed by chorismate mutase: DP17_282; 3-deoxy-7-phosphoheptulonate synthase / chorismate mutase: aroA.
(2) Prephenate <=> Phenylpyruvate. Prephenate <=> Phenylpyruvate + H2O + CO2 (R01373, EC 4.2.1.51). Catalysed by prephenate dehydratase: DP17_543.
(3) Phenylpyruvate <=> L-Phenylalanine. L-Phenylalanine + 2-Oxoglutarate <=> Phenylpyruvate + L-Glutamate (R00694, EC 2.6.1.9). Catalysed by histidinol-phosphate aminotransferase: hisC.

[Reaction sequence 58]
(1) Chorismate <=> Prephenate. Reaction R01715 (DP17_282, aroA), as in step 1 of reaction sequence 57.
(2) Prephenate <=> 3-(4-Hydroxyphenyl)pyruvate. Prephenate + NAD+ <=> 3-(4-Hydroxyphenyl)pyruvate + CO2 + NADH + H+ (R01728, EC 1.3.1.12). Catalysed by prephenate dehydrogenase: DP17_2.
(3) 3-(4-Hydroxyphenyl)pyruvate <=> L-Tyrosine. L-Tyrosine + 2-Oxoglutarate <=> 3-(4-Hydroxyphenyl)pyruvate + L-Glutamate (R00734, EC 2.6.1.9). Catalysed by histidinol-phosphate aminotransferase: hisC.

[Reaction sequence 59 (genes listed for only part of it)]
(1) Pyruvate <=> (R)-2-Methylmalate. Reaction R07399. No gene is listed for this step.
(2) (R)-2-Methylmalate <=> 2-Methylmaleate. (R)-2-Methylmalate <=> 2-Methylmaleate + H2O (R03896, EC 4.2.1.35). Catalysed by 3-isopropylmalate/(R)-2-methylmalate dehydratase large subunit: leuC; 3-isopropylmalate/(R)-2-methylmalate dehydratase small subunit: leuD.
(3) 2-Methylmaleate <=> D-erythro-3-Methylmalate. 2-Methylmaleate + H2O <=> D-erythro-3-Methylmalate (R03898, EC 4.2.1.35). Catalysed by 3-isopropylmalate/(R)-2-methylmalate dehydratase large subunit: leuC; 3-isopropylmalate/(R)-2-methylmalate dehydratase small subunit: leuD.
(4) D-erythro-3-Methylmalate <=> 2-Oxobutanoate. 2-Oxobutanoate + CO2 + NADH + H+ <=> D-erythro-3-Methylmalate + NAD+ (R00994, EC 1.1.1.85). Catalysed by 3-isopropylmalate dehydrogenase: leuB.

[Reaction sequence 60]
(1) Nitrate <=> Nitrite. Nitrite + Acceptor + H2O <=> Nitrate + Reduced acceptor (R00798, EC 1.7.99.-). Catalysed by nitrate reductase / nitrite oxidoreductase, alpha subunit: DP17_924; nitrate reductase / nitrite oxidoreductase, beta subunit: narH (DP17_923); nitrate reductase gamma subunit: narI (DP17_921).
(2) Nitrite <=> Ammonia. Ammonia + 3 NAD+ + 2 H2O <=> Nitrite + 3 NADH + 3 H+ (R00787, EC 1.7.1.4). Catalysed by nitrite reductase [NAD(P)H] small subunit: nirD (DP17_926); nitrite reductase [NAD(P)H] large subunit: nirB (DP17_927). Alternatively: Ammonia + 3 NADP+ + 2 H2O <=> Nitrite + 3 NADPH + 3 H+ (R00789, EC 1.7.1.4). Catalysed by nitrite reductase [NAD(P)H] small subunit: nirD; nitrite reductase [NAD(P)H] large subunit: nirB.

[Reaction sequence 61 (genes listed for only part of it)]
(1) Triacylglycerol <=> 1,2-Diacyl-sn-glycerol. Triacylglycerol + H2O <=> 1,2-Diacyl-sn-glycerol + Fatty acid (R02250, EC 3.1.1.3). Catalysed by triacylglycerol lipase: lip (DP17_1191), lip (DP17_1224), lip2 (DP17_1275), lip2 (DP17_1416).
(2) 1,2-Diacyl-sn-glycerol <=> 1-Acylglycerol. 1,2-Diacyl-sn-glycerol + H2O <=> 1-Acylglycerol + Fatty acid (R02687, EC 3.1.1.3). Catalysed by triacylglycerol lipase: lip, lip2.
(3) 1-Acylglycerol <=> Glycerol. Reaction R01351. No gene is listed for this step.

[Further reactions]
- 3-Oxohexanoyl-CoA <=> Butanoyl-CoA + Acetyl-CoA. Acetyl-CoA + Butanoyl-CoA <=> CoA + 3-Oxohexanoyl-CoA (R01177, EC 2.3.1.9). Catalysed by acetyl-CoA C-acetyltransferase: DP17_1435, DP17_1651.
- Propenoyl-CoA <=> Propanoyl-CoA. Propanoyl-CoA + NADP+ <=> Propenoyl-CoA + NADPH + H+ (R00919, EC 1.3.1.-). Catalysed by acrylyl-CoA reductase (NADPH): DP17_898.
- Catechol <=> 2-Hydroxymuconate semialdehyde. Catechol + Oxygen <=> 2-Hydroxymuconate semialdehyde (R00816, EC 1.13.11.2). Catalysed by catechol 2,3-dioxygenase: DP17_1011, DP17_2201.
- 2-Hydroxymuconate <=> gamma-Oxalocrotonate (R03966, EC 5.3.2.6). Catalysed by 4-oxalocrotonate tautomerase: DP17_2368.
- 2-Hydroxy-2,4-pentadienoate <=> 4-Hydroxy-2-oxopentanoate. 2-Hydroxy-2,4-pentadienoate + H2O <=> 4-Hydroxy-2-oxopentanoate (R02601, EC 4.2.1.80). Catalysed by 2-keto-4-pentenoate hydratase: DP17_1458.
- Acetaldehyde <=> Acetyl-CoA. Acetaldehyde + CoA + NAD+ <=> Acetyl-CoA + NADH + H+ (R00228, EC 1.2.1.10). Catalysed by acetaldehyde dehydrogenase / alcohol dehydrogenase: DP17_1801.
- 4-Methylcatechol <=> 2-Hydroxy-5-methyl-cis,cis-muconic semialdehyde. 4-Methylcatechol + Oxygen <=> 2-Hydroxy-5-methyl-cis,cis-muconic semialdehyde (R05295, EC 1.13.11.2). Catalysed by catechol 2,3-dioxygenase: DP17_1011, DP17_2201.
- 2-Hydroxy-5-methyl-cis,cis-muconate <=> 2-Oxo-5-methyl-cis-muconate (R05389, EC 5.3.2.6). Catalysed by 4-oxalocrotonate tautomerase: DP17_2368.
- 2-Oxoglutarate <=> L-Glutamate. L-Glutamate + NADP+ + H2O <=> 2-Oxoglutarate + Ammonia + NADPH + H+ (R00248, EC 1.4.1.13). Catalysed by glutamate synthase (NADPH) large chain: DP17_1526; glutamate synthase (NADPH) small chain: gltD (DP17_1527).
- D-Erythrose 4-phosphate + Glycerone phosphate <=> Sedoheptulose 1,7-bisphosphate. Sedoheptulose 1,7-bisphosphate <=> Glycerone phosphate + D-Erythrose 4-phosphate (R01829, EC 4.1.2.13). Catalysed by fructose-bisphosphate aldolase, class I: fda; fructose-bisphosphate aldolase, class II: fba.
- 5'-Methylthioadenosine <=> 5-Methylthio-D-ribose. 5'-Methylthioadenosine + H2O <=> Adenine + 5-Methylthio-D-ribose (R01401, EC 3.2.2.9). Catalysed by adenosylhomocysteine nucleosidase: mtnN.
- 5'-Methylthioadenosine <=> S-Methyl-5-thio-D-ribose 1-phosphate. 5'-Methylthioadenosine + Orthophosphate <=> Adenine + S-Methyl-5-thio-D-ribose 1-phosphate (R01402, EC 2.4.2.28). Catalysed by purine-nucleoside/S-methyl-5'-thioadenosine phosphorylase / adenosine deaminase: DP17_2194.
- CTP + D-Ribitol 5-phosphate <=> CDP-ribitol. CTP + D-Ribitol 5-phosphate <=> Diphosphate + CDP-ribitol (R02921, EC 2.7.7.40). Catalysed by D-ribitol-5-phosphate cytidylyltransferase: ispD2 (DP17_1629).
- Hydroxypyruvate <=> D-Glycerate. D-Glycerate + NAD+ <=> Hydroxypyruvate + NADH + H+ (R01388, EC 1.1.1.26). Catalysed by glyoxylate reductase: DP17_1917.
- D-Glycerate <=> 2-Phospho-D-glycerate. D-Glycerate + ATP <=> 2-Phospho-D-glycerate + ADP (R08572, EC 2.7.1.165). Catalysed by glycerate 2-kinase: DP17_1821, DP17_945.
- 2-Phosphoglycolate <=> Glycolate. 2-Phosphoglycolate + H2O <=> Glycolate + Orthophosphate (R01334, EC 3.1.3.18). Catalysed by phosphoglycolate phosphatase: DP17_1310, DP17_1632, DP17_1649.
- Uridine <=> alpha-D-Ribose 1-phosphate. Uridine + Orthophosphate <=> Uracil + alpha-D-Ribose 1-phosphate (R01876, EC 2.4.2.2). Catalysed by pyrimidine-nucleoside phosphorylase: pdp (DP17_681).
- Guanosine <=> alpha-D-Ribose 1-phosphate. Guanosine + Orthophosphate <=> Guanine + alpha-D-Ribose 1-phosphate (R02147, EC 2.4.2.1). Catalysed by purine-nucleoside phosphorylase: deoD (DP17_683); purine-nucleoside/S-methyl-5'-thioadenosine phosphorylase / adenosine deaminase: DP17_2194.
- 2-Methoxy-6-all-trans-polyprenyl-1,4-benzoquinol <=> 5-Methoxy-2-methyl-3-(all-trans-polyprenyl)benzene-1,4-diol. S-Adenosyl-L-methionine + 2-Methoxy-6-all-trans-polyprenyl-1,4-benzoquinol <=> S-Adenosyl-L-homocysteine + 5-Methoxy-2-methyl-3-(all-trans-polyprenyl)benzene-1,4-diol (R09737, EC 2.1.1.201). Catalysed by demethylmenaquinone methyltransferase / 2-methoxy-6-polyprenyl-1,4-benzoquinol methylase: ubiE.
- D-Xylulose <=> D-Xylulose 5-phosphate. ATP + D-Xylulose <=> ADP + D-Xylulose 5-phosphate (R01639, EC 2.7.1.17). Catalysed by xylulokinase: xylB (DP17_1017).
- Nicotinate D-ribonucleotide <=> Deamino-NAD+. ATP + Nicotinate D-ribonucleotide <=> Diphosphate + Deamino-NAD+ (R03005, EC 2.7.7.18). Catalysed by nicotinate-nucleotide adenylyltransferase: nadD (DP17_237).
- Deamino-NAD+ <=> NAD+. ATP + Deamino-NAD+ + Ammonia <=> AMP + Diphosphate + NAD+ (R00189, EC 6.3.1.5). Catalysed by NAD+ synthase: nadE (DP17_540).
- L-Leucine <=> 4-Methyl-2-oxopentanoate. L-Leucine + 2-Oxoglutarate <=> 4-Methyl-2-oxopentanoate + L-Glutamate (R01090, EC 2.6.1.42). Catalysed by branched-chain amino acid aminotransferase: ilvE.
- 4-Methyl-2-oxopentanoate + Thiamin diphosphate <=> 3-Methyl-1-hydroxybutyl-ThPP + CO2 (R07601, EC 1.2.4.4). Catalysed by 2-oxoisovalerate dehydrogenase E1 component subunit alpha: DP17_157; 2-oxoisovalerate dehydrogenase E1 component subunit beta: DP17_156.
- 3-Methyl-1-hydroxybutyl-ThPP + Enzyme N6-(lipoyl)lysine <=> [Dihydrolipoyllysine-residue (2-methylpropanoyl)transferase] S-(3-methylbutanoyl)dihydrolipoyllysine + Thiamin diphosphate (R07602, EC 1.2.4.4). Catalysed by 2-oxoisovalerate dehydrogenase E1 component subunit alpha: DP17_157; 2-oxoisovalerate dehydrogenase E1 component subunit beta: DP17_156.
- [Dihydrolipoyllysine-residue (2-methylpropanoyl)transferase] S-(3-methylbutanoyl)dihydrolipoyllysine <=> 3-Methylbutanoyl-CoA + Enzyme N6-(dihydrolipoyl)lysine. 3-Methylbutanoyl-CoA + Enzyme N6-(dihydrolipoyl)lysine <=> CoA + [Dihydrolipoyllysine-residue (2-methylpropanoyl)transferase] S-(3-methylbutanoyl)dihydrolipoyllysine (R04097, EC 2.3.1.168). Catalysed by 2-oxoisovalerate dehydrogenase E2 component (dihydrolipoyl transacylase): DP17_155.
- D-Fructose 6-phosphate <=> D-Mannose 6-phosphate. D-Mannose 6-phosphate <=> D-Fructose 6-phosphate (R00772, EC 5.3.1.8). Catalysed by mannose-6-phosphate isomerase: manA (DP17_1161), manA (DP17_688).
- 4-(Cytidine 5'-diphospho)-2-C-methyl-D-erythritol <=> 2-Phospho-4-(cytidine 5'-diphospho)-2-C-methyl-D-erythritol. 4-(Cytidine 5'-diphospho)-2-C-methyl-D-erythritol + ATP <=> 2-Phospho-4-(cytidine 5'-diphospho)-2-C-methyl-D-erythritol + ADP (R05634, EC 2.7.1.148). Catalysed by 4-diphosphocytidyl-2-C-methyl-D-erythritol kinase: ispE (DP17_1553).
- Anthraniloyl-CoA <=> 2-Methylquinolin-4-ol. Anthraniloyl-CoA + 2 Malonyl-CoA <=> 2-Methylquinolin-4-ol + 3 CO2 + 3 CoA (R12049, EC 2.3.1.-). Catalysed by acyl carrier protein: acpP (DP17_2238).
- Indoleglycerol phosphate <=> Indole. Indoleglycerol phosphate <=> Indole + D-Glyceraldehyde 3-phosphate (R02340, EC 4.2.1.20). Catalysed by tryptophan synthase alpha chain: trpA; tryptophan synthase beta chain: trpB.
- Acetate <=> Acetyl-CoA. ATP + Acetate + CoA <=> AMP + Diphosphate + Acetyl-CoA (R00235, EC 6.2.1.1). Catalysed by acetyl-CoA synthetase: DP17_1098.
- 5,10-Methylenetetrahydrofolate <=> 5-Methyltetrahydrofolate. 5-Methyltetrahydrofolate + NAD+ <=> 5,10-Methylenetetrahydrofolate + NADH + H+ (R07168, EC 1.5.1.54). Catalysed by methionine synthase / methylenetetrahydrofolate reductase (NADH): DP17_1438.
- Adenosine <=> Inosine. Adenosine + H2O <=> Inosine + Ammonia (R01560, EC 3.5.4.4). Catalysed by purine-nucleoside/S-methyl-5'-thioadenosine phosphorylase / adenosine deaminase: DP17_2194.
- Inosine <=> Hypoxanthine. Inosine + Orthophosphate <=> Hypoxanthine + alpha-D-Ribose 1-phosphate (R01863, EC 2.4.2.1). Catalysed by purine-nucleoside phosphorylase: deoD; purine-nucleoside/S-methyl-5'-thioadenosine phosphorylase / adenosine deaminase: DP17_2194.
- Thiamin monophosphate <=> Thiamine. Thiamin monophosphate + H2O <=> Thiamine + Orthophosphate (R02135, EC 3.1.3.1, 3.1.3.100). Catalysed by alkaline phosphatase: DP17_1132; ribosome biogenesis GTPase / thiamine phosphate phosphatase: rsgA (DP17_2227).
- Thiamine <=> Thiamin diphosphate. ATP + Thiamine <=> AMP + Thiamin diphosphate (R00619, EC 2.7.6.2). Catalysed by thiamine pyrophosphokinase: DP17_2229.
- L-Tryptophan <=> Tryptamine. L-Tryptophan <=> Tryptamine + CO2 (R00685, EC 4.1.1.105, 4.1.1.28). Catalysed by aromatic-L-amino-acid/L-tryptophan decarboxylase: DP17_1345.
- 2-trans,6-trans-Farnesal <=> Farnesoic acid. 2-trans,6-trans-Farnesal + NAD+ + H2O <=> Farnesoic acid + NADH + H+ (R08146, EC 1.2.1.3). Catalysed by aldehyde dehydrogenase (NAD+): DP17_1013, DP17_664.
- N-Formimino-L-glutamate <=> L-Glutamate. N-Formimino-L-glutamate + H2O <=> L-Glutamate + Formamide (R02285, EC 3.5.3.8). Catalysed by formiminoglutamase: hutG (DP17_861).
- L-Threonine <=> 2-Oxobutanoate. L-Threonine <=> 2-Oxobutanoate + Ammonia (R00996, EC 4.3.1.19). Catalysed by threonine dehydratase: ilvA (DP17_604).
- Pimelate <=> Pimeloyl-CoA. ATP + Pimelate + CoA <=> AMP + Diphosphate + Pimeloyl-CoA (R03209, EC 6.2.1.14). Catalysed by 6-carboxyhexanoate--CoA ligase: DP17_1279.
- 7,8-Dihydroneopterin 3'-triphosphate <=> 6-Pyruvoyltetrahydropterin. 7,8-Dihydroneopterin 3'-triphosphate <=> 6-Pyruvoyltetrahydropterin + Triphosphate (R04286, EC 4.2.3.12). Catalysed by 6-pyruvoyltetrahydropterin/6-carboxytetrahydropterin synthase: queD.
- L-Tyrosine <=> Tyramine. L-Tyrosine <=> Tyramine + CO2 (R00736, EC 4.1.1.28). Catalysed by aromatic-L-amino-acid/L-tryptophan decarboxylase: DP17_1345.
- Ammonia <=> L-Glutamine. ATP + L-Glutamate + Ammonia <=> ADP + Orthophosphate + L-Glutamine (R00253, EC 6.3.1.2). Catalysed by glutamine synthetase: glnA (DP17_2315).
- (2R)-3-Sulfolactate <=> 3-Sulfopyruvate. (2R)-3-Sulfolactate + NAD+ <=> 3-Sulfopyruvate + NADH + H+ (R07136, EC 1.1.1.37). Catalysed by malate dehydrogenase: mdh.
- O-Phospho-L-homoserine <=> L-Threonine. O-Phospho-L-homoserine + H2O <=> L-Threonine + Orthophosphate (R01466, EC 4.2.3.1). Catalysed by threonine synthase: thrC (DP17_2335).
- L-Serine <=> Pyruvate. L-Serine <=> Pyruvate + Ammonia (R00220, EC 4.3.1.17, 4.3.1.19). Catalysed by L-serine dehydratase: sdaAB (DP17_1021), sdaAA (DP17_1022); threonine dehydratase: ilvA.
- 3-Aminopropanal <=> beta-Alanine. 3-Aminopropanal + NAD+ + H2O <=> beta-Alanine + NADH + H+ (R00904, EC 1.2.1.3). Catalysed by aldehyde dehydrogenase (NAD+): DP17_1013, DP17_664.
- 8-Amino-7-(carboxyamino)nonanoate <=> Dethiobiotin. 8-Amino-7-(carboxyamino)nonanoate + ATP <=> Dethiobiotin + ADP + Orthophosphate (R12934, EC 6.3.3.3). Catalysed by dethiobiotin synthetase: bioD.
- Decaprenol phosphate + UDP-N-acetyl-D-glucosamine <=> GlcNAc-pyrophosphoryldecaprenol. UDP-N-acetyl-D-glucosamine + Decaprenol phosphate <=> UMP + GlcNAc-pyrophosphoryldecaprenol (R12075, EC 2.7.8.35). Catalysed by UDP-GlcNAc:undecaprenyl-phosphate/decaprenyl-phosphate GlcNAc-1-phosphate transferase: DP17_1826.
- 1D-myo-Inositol 3-phosphate <=> myo-Inositol. 1D-myo-Inositol 3-phosphate + H2O <=> myo-Inositol + Orthophosphate (R01187, EC 3.1.3.25). Catalysed by myo-inositol-1(or 4)-monophosphatase: DP17_2138.
- N4-Acetylaminobutanal <=> 4-Acetamidobutanoate. N4-Acetylaminobutanal + NAD+ + H2O <=> 4-Acetamidobutanoate + NADH + H+ (R05050, EC 1.2.1.3). Catalysed by aldehyde dehydrogenase (NAD+): DP17_1013, DP17_664.
- 5-Hydroxy-L-tryptophan <=> Serotonin. 5-Hydroxy-L-tryptophan <=> Serotonin + CO2 (R02701, EC 4.1.1.28). Catalysed by aromatic-L-amino-acid/L-tryptophan decarboxylase: DP17_1345.
- 3,4-Dihydroxy-L-phenylalanine <=> Dopamine. 3,4-Dihydroxy-L-phenylalanine <=> Dopamine + CO2 (R02080, EC 4.1.1.28). Catalysed by aromatic-L-amino-acid/L-tryptophan decarboxylase: DP17_1345.
- D-Galactose <=> alpha-D-Galactose (R10619, EC 5.1.3.3). Catalysed by aldose 1-epimerase: DP17_866.
- 1-Acyl-sn-glycerol 3-phosphate <=> Phosphatidate. Phosphatidate + CoA <=> 1-Acyl-sn-glycerol 3-phosphate + Acyl-CoA (R02241, EC 2.3.1.51). Catalysed by 1-acyl-sn-glycerol-3-phosphate acyltransferase: DP17_356.
- [Lipoyl-carrier protein E2]-N6-octanoyl-L-lysine <=> Enzyme N6-(dihydrolipoyl)lysine. [Lipoyl-carrier protein E2]-N6-octanoyl-L-lysine + [Fe-S] cluster scaffold protein carrying a [4Fe-4S]2+ cluster + 2 S-Adenosyl-L-methionine + 2 Reduced [2Fe-2S] ferredoxin + 8 H+ <=> Enzyme N6-(dihydrolipoyl)lysine + [Fe-S] cluster scaffold protein + 2 Hydrogen sulfide + 4 Fe2+ + 2 L-Methionine + 2 5'-Deoxyadenosine + 2 Oxidized [2Fe-2S] ferredoxin (R12423, EC 2.8.1.8). Catalysed by lipoyl synthase: lipA.
- 2,5-Dioxopentanoate <=> 2-Oxoglutarate. 2,5-Dioxopentanoate + NADP+ + H2O <=> 2-Oxoglutarate + NADPH + H+ (R00264, EC 1.2.1.3). Catalysed by aldehyde dehydrogenase (NAD+): DP17_1013, DP17_664.
- 3-Phospho-D-glycerate <=> 3-Phosphonooxypyruvate. 3-Phospho-D-glycerate + NAD+ <=> 3-Phosphonooxypyruvate + NADH + H+ (R01513, EC 1.1.1.95). Catalysed by D-3-phosphoglycerate dehydrogenase / 2-oxoglutarate reductase: serA (DP17_353).
- 4-Aminobutanoate <=> Succinate semialdehyde. 4-Aminobutanoate + 2-Oxoglutarate <=> Succinate semialdehyde + L-Glutamate (R01648, EC 2.6.1.19). Catalysed by 4-aminobutyrate aminotransferase: DP17_1087.
- Phosphatidate <=> CDP-diacylglycerol. CTP + Phosphatidate <=> Diphosphate + CDP-diacylglycerol (R01799, EC 2.7.7.41). Catalysed by phosphatidate cytidylyltransferase: DP17_2267.
- L-Arogenate <=> L-Phenylalanine. L-Arogenate <=> L-Phenylalanine + H2O + CO2 (R00691, EC 4.2.1.51). Catalysed by prephenate dehydratase: DP17_543.
- L-Glutamate 5-semialdehyde <=> L-Glutamate. L-Glutamate 5-semialdehyde + NADP+ + H2O <=> L-Glutamate + NADPH + H+ (R13148, EC 1.2.1.88). Catalysed by 1-pyrroline-5-carboxylate dehydrogenase: pruA (DP17_1056).
- Nitrate <=> Nitrite. Nitrate + Hydroquinone <=> Nitrite + Quinone + H2O (R09497, EC 1.7.5.1). Catalysed by nitrate reductase / nitrite oxidoreductase, alpha subunit: DP17_924; nitrate reductase / nitrite oxidoreductase, beta subunit: narH; nitrate reductase gamma subunit: narI.
- D-Glucose 1-phosphate <=> D-Glucose 6-phosphate (R08639, EC 5.4.2.2). Catalysed by phosphoglucomutase: pgcA.
- UDP-N-acetyl-alpha-D-glucosamine <=> UDP-N-acetyl-D-mannosamine (R00420, EC 5.1.3.14). Catalysed by UDP-N-acetylglucosamine 2-epimerase (non-hydrolysing): DP17_653.
- Hexadecanoic acid <=> Palmitoyl-CoA. ATP + Hexadecanoic acid + CoA <=> AMP + Palmitoyl-CoA + Diphosphate (R01280, EC 6.2.1.3). Catalysed by long-chain-fatty-acid---CoA ligase: DP17_1650.
- D-Ribose 5-phosphate <=> 5-Phospho-alpha-D-ribose 1-diphosphate. ATP + D-Ribose 5-phosphate <=> AMP + 5-Phospho-alpha-D-ribose 1-diphosphate (R01049, EC 2.7.6.1). Catalysed by ribose-phosphate pyrophosphokinase: prs (DP17_1558).
- D-Ribose 5-phosphate + D-Glyceraldehyde 3-phosphate + L-Glutamine <=> Pyridoxal phosphate. D-Ribose 5-phosphate + D-Glyceraldehyde 3-phosphate + L-Glutamine <=> Pyridoxal phosphate + L-Glutamate + 3 H2O + Orthophosphate (R10089, EC 4.3.3.6). Catalysed by pyridoxal 5'-phosphate synthase pdxS subunit: DP17_1592; pyridoxal 5'-phosphate synthase pdxT subunit: pdxT (DP17_1593).
- 2-Oxoadipate <=> Glutaryl-CoA. 2-Oxoadipate + CoA + NAD+ <=> Glutaryl-CoA + CO2 + NADH + H+ (R01933, EC 1.2.1.-). Catalysed by dihydrolipoyl dehydrogenase: lpdA; 2-oxoglutarate dehydrogenase E2 component (dihydrolipoamide succinyltransferase): sucB.
- Malonyl-[acyl-carrier protein] + Hexadecanoyl-[acp] <=> 3-Oxostearoyl-[acp]. Hexadecanoyl-[acp] + Malonyl-[acyl-carrier protein] <=> 3-Oxostearoyl-[acp] + Acyl-carrier protein + CO2 (R07762, EC 2.3.1.179). Catalysed by 3-oxoacyl-[acyl-carrier-protein] synthase II: fabF.
- 3-Oxostearoyl-[acp] <=> (3R)-3-Hydroxyoctadecanoyl-[acyl-carrier protein]. 3-Oxostearoyl-[acp] + NADPH + H+ <=> (3R)-3-Hydroxyoctadecanoyl-[acyl-carrier protein] + NADP+ (R07763, EC 1.1.1.100). Catalysed by 3-oxoacyl-[acyl-carrier protein] reductase: DP17_1634, fabG, DP17_2286.
- (3R)-3-Hydroxyoctadecanoyl-[acyl-carrier protein] <=> (2E)-Octadecenoyl-[acp]. (3R)-3-Hydroxyoctadecanoyl-[acyl-carrier protein] <=> (2E)-Octadecenoyl-[acp] + H2O (R07764, EC 2.3.1.-, 4.2.1.-). Catalysed by 3-hydroxyacyl-[acyl-carrier-protein] dehydratase: fabZ.
- (2E)-Octadecenoyl-[acp] <=> Octadecanoyl-[acyl-carrier protein]. (2E)-Octadecenoyl-[acp] + NADH + H+ <=> Octadecanoyl-[acyl-carrier protein] + NAD+ (R07765, EC 1.3.1.9). Catalysed by enoyl-[acyl-carrier protein] reductase I: DP17_1997.
- Octanoic acid <=> [Lipoyl-carrier protein E2]-N6-octanoyl-L-lysine. ATP + Octanoic acid + Lipoyl-carrier protein E2 <=> [Lipoyl-carrier protein E2]-N6-octanoyl-L-lysine + AMP + Diphosphate (R12429, EC 6.3.1.20). Catalysed by lipoate---protein ligase: DP17_2012.
- Retinol <=> Retinal. Retinol + NAD+ <=> Retinal + NADH + H+ (R02124, EC 1.1.1.1). Catalysed by alcohol dehydrogenase, propanol-preferring: adh (DP17_1682).
- CoA <=> Acyl-carrier protein. CoA + Apo-[acyl-carrier protein] <=> Adenosine 3',5'-bisphosphate + Acyl-carrier protein (R01625, EC 2.7.8.7). Catalysed by holo-[acyl-carrier protein] synthase: acpS (DP17_620).
- 3-Oxopropanoate <=> beta-Alanine. beta-Alanine + 2-Oxoglutarate <=> 3-Oxopropanoate + L-Glutamate (R00908, EC 2.6.1.19). Catalysed by 4-aminobutyrate aminotransferase: DP17_1087.
- Propanoyl-CoA <=> Propanoyl phosphate. Propanoyl-CoA + Orthophosphate <=> Propanoyl phosphate + CoA (R00921, EC 2.3.1.8). Catalysed by phosphate acetyltransferase: pta.
- Propanoyl-CoA <=> Enzyme N6-(S-propyldihydrolipoyl)lysine. Propanoyl-CoA + Enzyme N6-(dihydrolipoyl)lysine <=> CoA + Enzyme N6-(S-propyldihydrolipoyl)lysine (R10998, EC 2.3.1.168). Catalysed by 2-oxoisovalerate dehydrogenase E2 component (dihydrolipoyl transacylase): DP17_155.
- L-Glutamate <=> L-Glutamine. L-Glutamine + H2O <=> L-Glutamate + Ammonia (R00256, EC 3.5.1.2, 6.3.5.5). Catalysed by carbamoyl-phosphate synthase large subunit: carB; carbamoyl-phosphate synthase small subunit: carA; phosphoribosylformylglycinamidine synthase subunit PurQ / glutaminase: purQ.
- 2-Oxoglutaramate <=> 2-Oxoglutarate. 2-Oxoglutaramate + H2O <=> 2-Oxoglutarate + Ammonia (R00269, EC 3.5.1.3). Catalysed by omega-amidase: DP17_577.
- L-Glutamate <=> D-Glutamate (R00260, EC 5.1.1.3). Catalysed by glutamate racemase: murI (DP17_2175).
- 2-Oxoglutarate <=> L-Glutamate. 2 L-Glutamate + NADP+ <=> L-Glutamine + 2-Oxoglutarate + NADPH + H+ (R00114, EC 1.4.1.13). Catalysed by glutamate synthase (NADPH) large chain: DP17_1526; glutamate synthase (NADPH) small chain: gltD.
- L-Glutamate <=> (S)-1-Pyrroline-5-carboxylate. (S)-1-Pyrroline-5-carboxylate + NAD+ + 2 H2O <=> L-Glutamate + NADH + H+ (R00707, EC 1.2.1.88). Catalysed by 1-pyrroline-5-carboxylate dehydrogenase: pruA.
- 2-Oxoglutarate <=> L-Glutamate. L-Glutamate + NAD+ + H2O <=> 2-Oxoglutarate + Ammonia + NADH + H+ (R00243, EC 1.4.1.2). Catalysed by glutamate dehydrogenase: gluD (DP17_1948).
- L-erythro-4-Hydroxyglutamate <=> L-1-Pyrroline-3-hydroxy-5-carboxylate. L-1-Pyrroline-3-hydroxy-5-carboxylate + NAD+ + 2 H2O <=> L-erythro-4-Hydroxyglutamate + NADH + H+ (R04444, EC 1.2.1.88). Catalysed by 1-pyrroline-5-carboxylate dehydrogenase: pruA.
- L-erythro-4-Hydroxyglutamate <=> L-1-Pyrroline-3-hydroxy-5-carboxylate. L-1-Pyrroline-3-hydroxy-5-carboxylate + NADP+ + 2 H2O <=> L-erythro-4-Hydroxyglutamate + NADPH + H+ (R04445, EC 1.2.1.88). Catalysed by 1-pyrroline-5-carboxylate dehydrogenase: pruA.
- L-erythro-4-Hydroxyglutamate <=> L-4-Hydroxyglutamate semialdehyde. L-erythro-4-Hydroxyglutamate + NADH + H+ <=> L-4-Hydroxyglutamate semialdehyde + NAD+ + H2O (R05051, EC 1.2.1.88). Catalysed by 1-pyrroline-5-carboxylate dehydrogenase: pruA.
- (4R)-4-Hydroxy-2-oxoglutarate <=> L-erythro-4-Hydroxyglutamate. D-Aspartate + (4R)-4-Hydroxy-2-oxoglutarate <=> Oxaloacetate + L-erythro-4-Hydroxyglutamate (R05053, EC 2.6.1.21). Catalysed by D-alanine transaminase: dat (DP17_374).
- Glycolaldehyde <=> Glycolate. Glycolaldehyde + NAD+ + H2O <=> Glycolate + NADH + H+ (R01333, EC 1.2.1.21). Catalysed by lactaldehyde dehydrogenase / glycolaldehyde dehydrogenase: DP17_1008.
- Pyridoxine <=> Pyridoxine phosphate. ATP + Pyridoxine <=> ADP + Pyridoxine phosphate (R01909, EC 2.7.1.35). Catalysed by pyridoxine kinase: DP17_1655.
- Glycine <=> L-Threonine. L-Threonine <=> Glycine + Acetaldehyde (R00751, EC 4.1.2.48). Catalysed by threonine aldolase: DP17_2322.
- Ammonia <=> Carbamoyl phosphate. ATP + Ammonia + HCO3- <=> ADP + Carbamoyl phosphate + H2O (R00150, EC 2.7.2.2). Catalysed by carbamate kinase: arcC (DP17_1240), arcC (DP17_1355).
- Acetate <=> Acetyl adenylate. ATP + Acetate <=> Diphosphate + Acetyl adenylate (R00316, EC 6.2.1.1). Catalysed by acetyl-CoA synthetase: DP17_1098.
- Acetyl adenylate <=> Acetyl-CoA. Acetyl adenylate + CoA <=> AMP + Acetyl-CoA (R00236, EC 6.2.1.1). Catalysed by acetyl-CoA synthetase: DP17_1098.
- Acetaldehyde <=> Acetate. Acetaldehyde + NAD+ + H2O <=> Acetate + NADH + H+ (R00710, EC 1.2.1.3). Catalysed by aldehyde dehydrogenase (NAD+): DP17_1013, DP17_664.
- (S)-Lactate <=> (R)-Lactate (R01450, EC 5.1.2.1). Catalysed by lactate racemase: DP17_1681.
- Methylglyoxal <=> Pyruvate. Methylglyoxal + NAD+ + H2O <=> Pyruvate + NADH + H+ (R00203, EC 1.2.1.22). Catalysed by lactaldehyde dehydrogenase / glycolaldehyde dehydrogenase: DP17_1008.
- Pyruvate <=> Acetyl phosphate. Pyruvate + Orthophosphate + Oxygen <=> Acetyl phosphate + Hydrogen peroxide + CO2 (R00207, EC 1.2.3.3). Catalysed by pyruvate oxidase: DP17_1043.
- Acetyl phosphate <=> Acetate. Acetyl phosphate + H2O <=> Acetate + Orthophosphate (R00317, EC 3.6.1.7). Catalysed by acylphosphatase: DP17_43.
- Pyruvate <=> Acetyl-CoA. Acetyl-CoA + Formate <=> CoA + Pyruvate (R00212, EC 2.3.1.54). Catalysed by formate C-acetyltransferase: pflB (DP17_1254).
- Pyruvate <=> (S)-Lactate. (S)-Lactate + NAD+ <=> Pyruvate + NADH + H+ (R00703, EC 1.1.1.27). Catalysed by L-lactate dehydrogenase: DP17_1084.
- Pyruvate <=> (R)-Lactate. (R)-Lactate + NAD+ <=> Pyruvate + NADH + H+ (R00704, EC 1.1.1.28). Catalysed by D-lactate dehydrogenase: ldhD (DP17_1015), DP17_1061.
- Pyruvate <=> L-Cysteine. L-Cysteine + H2O <=> Hydrogen sulfide + Pyruvate + Ammonia (R00782, EC 4.4.1.1, 4.4.1.13). Catalysed by cysteine-S-conjugate beta-lyase: DP17_1439; cystathionine gamma-lyase / homocysteine desulfhydrase: DP17_1515.
- L-Cystine <=> Thiocysteine. L-Cystine + H2O <=> Pyruvate + Ammonia + Thiocysteine (R02408, EC 4.4.1.1, 4.4.1.13). Catalysed by cysteine-S-conjugate beta-lyase: DP17_1439; cystathionine gamma-lyase / homocysteine desulfhydrase: DP17_1515.
- Pyruvate <=> D-Alanine. D-Alanine + 2-Oxoglutarate <=> Pyruvate + D-Glutamate (R01148, EC 2.6.1.21). Catalysed by D-alanine transaminase: dat.
- D-Alanine <=> D-Alanyl-D-alanine. ATP + 2 D-Alanine <=> ADP + Orthophosphate + D-Alanyl-D-alanine (R01150, EC 6.3.2.4). Catalysed by D-alanine-D-alanine ligase: ddl (DP17_626).
- D-Alanine <=> O-D-Alanyl-poly(ribitol phosphate). ATP + D-Alanine + Poly(ribitol phosphate) <=> AMP + Diphosphate + O-D-Alanyl-poly(ribitol phosphate) (R02718, EC 6.1.1.13). Catalysed by D-alanine--poly(phosphoribitol) ligase subunit 1: dltA (DP17_1919); D-alanine--poly(phosphoribitol) ligase subunit 2: dltC (DP17_1921).
- Pyruvate <=> D-Alanine. D-Amino acid + Pyruvate <=> 2-Oxo acid + D-Alanine (R01344, EC 2.6.1.21). Catalysed by D-alanine transaminase: dat.
- L-Cysteine + [Enzyme]-cysteine <=> [Enzyme]-S-sulfanylcysteine. [Enzyme]-cysteine + L-Cysteine <=> [Enzyme]-S-sulfanylcysteine + L-Alanine (R07460, EC 2.8.1.7). Catalysed by cysteine desulfurase: DP17_263, DP17_346.
- Phosphoenolpyruvate <=> Pyruvate. Nucleoside triphosphate + Pyruvate <=> NDP + Phosphoenolpyruvate (R02320, EC 2.7.1.40). Catalysed by pyruvate kinase: pyk.
- Glyoxylate <=> Glycolate. Glycolate + NAD+ <=> Glyoxylate + NADH + H+ (R00717, EC 1.1.1.26). Catalysed by glyoxylate reductase: DP17_1917.
- 2-Oxoglutarate <=> Succinyl-CoA. 2-Oxoglutarate + CoA + NAD+ <=> Succinyl-CoA + CO2 + NADH + H+ (R08549, EC 1.2.1.105). Catalysed by 2-oxoglutarate dehydrogenase E1 component: sucA; dihydrolipoyl dehydrogenase: lpdA; 2-oxoglutarate dehydrogenase E2 component (dihydrolipoamide succinyltransferase): sucB.
- D-Glutamate <=> D-Glutamine. D-Glutamine + H2O <=> D-Glutamate + Ammonia (R01579, EC 3.5.1.2). Catalysed by phosphoribosylformylglycinamidine synthase subunit PurQ / glutaminase: purQ.
- 2-Hydroxy-6-oxoocta-2,4,7-trienoate <=> 3-Vinylcatechol. 3-Vinylcatechol + Oxygen <=> 2-Hydroxy-6-oxoocta-2,4,7-trienoate (R05404, EC 1.13.11.2). Catalysed by catechol 2,3-dioxygenase: DP17_1011, DP17_2201.
- (S)-Methylmalonate semialdehyde <=> Methylmalonate. (S)-Methylmalonate semialdehyde + NAD+ + H2O <=> Methylmalonate + NADH + H+ (R03869, EC 1.2.1.3). Catalysed by aldehyde dehydrogenase (NAD+): DP17_1013, DP17_664.
- 2-Methylpropanoyl-CoA <=> [Dihydrolipoyllysine-residue (2-methylpropanoyl)transferase] S-(2-methylpropanoyl)dihydrolipoyllysine. 2-Methylpropanoyl-CoA + Enzyme N6-(dihydrolipoyl)lysine <=> CoA + [Dihydrolipoyllysine-residue (2-methylpropanoyl)transferase] S-(2-methylpropanoyl)dihydrolipoyllysine (R02662, EC 2.3.1.168). Catalysed by 2-oxoisovalerate dehydrogenase E2 component (dihydrolipoyl transacylase): DP17_155.
- D-Phenylalanine <=> Phenylpyruvate. D-Phenylalanine + 2-Oxoglutarate <=> Phenylpyruvate + D-Glutamate (R01582, EC 2.6.1.21). Catalysed by D-alanine transaminase: dat.
- L-Phenylalanine <=> Phenethylamine. L-Phenylalanine <=> Phenethylamine + CO2 (R00699, EC 4.1.1.28). Catalysed by aromatic-L-amino-acid/L-tryptophan decarboxylase: DP17_1345.
- Itaconate <=> Itaconyl-CoA. ATP + Itaconate + CoA <=> ADP + Orthophosphate + Itaconyl-CoA (R02404, EC 6.2.1.5). Catalysed by succinyl-CoA synthetase alpha subunit: sucD; succinyl-CoA synthetase beta subunit: sucC.
- D-Ribulose 5-phosphate <=> D-Ribitol 5-phosphate. D-Ribitol 5-phosphate + NADP+ <=> D-Ribulose 5-phosphate + NADPH + H+ (R01525, EC 1.1.1.405). Catalysed by ribitol-5-phosphate 2-dehydrogenase (NADP+): DP17_1630.
- D-Ribulose 5-phosphate <=> D-Ribulose. ATP + D-Ribulose <=> ADP + D-Ribulose 5-phosphate (R01526, EC 2.7.1.16). Catalysed by L-ribulokinase: araB (DP17_867).
- GTP <=> Guanosine 3'-diphosphate 5'-triphosphate. ATP + GTP <=> AMP + Guanosine 3'-diphosphate 5'-triphosphate (R00429, EC 2.7.6.5). Catalysed by GTP diphosphokinase / guanosine-3',5'-bis(diphosphate) 3'-diphosphatase: relA (DP17_273); GTP pyrophosphokinase: DP17_1986, DP17_994.

This pathway is Metabolic pathways - Staphylococcus epidermidis SEI.
KEGG pathway seps01100
